# Metabolic pathways - Acidianus manzaensis (part 3 of 5)
KEGG pathway aman01100
Organism: Acidianus manzaensis (Prokaryotes > Archaea > Thermoproteota > Acidianus)
Genes are placed on KEGG's reference pathway by orthology. The organism may not use every step.

Siroheme biosynthesis, glutamyl-tRNA => siroheme (module M00846, partly present)
Step 8: Sirohydrochlorin <=> Siroheme. Reaction R02864. No gene is listed for this step.

PreQ1 biosynthesis, GTP => 7-Aminomethyl-7-deazaguanine (module M00988, partly present)
Step 1: GTP <=> Formamidopyrimidine nucleoside triphosphate. GTP + H2O <=> Formamidopyrimidine nucleoside triphosphate (R00428, EC 3.5.4.16). Catalysed by GTP cyclohydrolase IA: B6F84_10805.
Step 2: Formamidopyrimidine nucleoside triphosphate <=> 2,5-Diaminopyrimidine nucleoside triphosphate. Formamidopyrimidine nucleoside triphosphate + H2O <=> 2,5-Diaminopyrimidine nucleoside triphosphate + Formate (R05046, EC 3.5.4.16). Catalysed by GTP cyclohydrolase IA: B6F84_10805.
Step 3: 2,5-Diaminopyrimidine nucleoside triphosphate <=> 2,5-Diamino-6-(5'-triphosphoryl-3',4'-trihydroxy-2'-oxopentyl)-amino-4-oxopyrimidine (R05048, EC 3.5.4.16). Catalysed by GTP cyclohydrolase IA: B6F84_10805.
Step 4: 2,5-Diamino-6-(5'-triphosphoryl-3',4'-trihydroxy-2'-oxopentyl)-amino-4-oxopyrimidine <=> 7,8-Dihydroneopterin 3'-triphosphate. 7,8-Dihydroneopterin 3'-triphosphate + H2O <=> 2,5-Diamino-6-(5'-triphosphoryl-3',4'-trihydroxy-2'-oxopentyl)-amino-4-oxopyrimidine (R04639, EC 3.5.4.16). Catalysed by GTP cyclohydrolase IA: B6F84_10805.
Step 5: 7,8-Dihydroneopterin 3'-triphosphate <=> 6-Carboxy-5,6,7,8-tetrahydropterin. 7,8-Dihydroneopterin 3'-triphosphate + H2O <=> 6-Carboxy-5,6,7,8-tetrahydropterin + Acetaldehyde + Triphosphate (R09959, EC 4.1.2.50). Catalysed by 6-pyruvoyltetrahydropterin/6-carboxytetrahydropterin synthase: B6F84_03070.
Step 6: 6-Carboxy-5,6,7,8-tetrahydropterin <=> 7-Carboxy-7-carbaguanine. 6-Carboxy-5,6,7,8-tetrahydropterin <=> 7-Carboxy-7-carbaguanine + Ammonia (R10002, EC 4.3.99.3). Catalysed by 7-carboxy-7-deazaguanine synthase: B6F84_09680.
Step 7: 7-Carboxy-7-carbaguanine <=> 7-Cyano-7-carbaguanine. 2 ATP + Ammonia + 7-Carboxy-7-carbaguanine <=> 2 AMP + 2 Diphosphate + 7-Cyano-7-carbaguanine (R09978, EC 6.3.4.20). Catalysed by 7-cyano-7-deazaguanine synthase: B6F84_02010, B6F84_11940.
Step 8: 7-Cyano-7-carbaguanine <=> 7-Aminomethyl-7-carbaguanine. Reaction R07605. No gene is listed for this step.

Formaldehyde assimilation, serine pathway (module M00346, partly present)
Step 1: Glycine <=> L-Serine. 5,10-Methylenetetrahydrofolate + Glycine + H2O <=> Tetrahydrofolate + L-Serine (R00945, EC 2.1.2.1). Catalysed by glycine hydroxymethyltransferase: B6F84_10970.
Step 2: L-Serine <=> Hydroxypyruvate. Reaction R00588. No gene is listed for this step.
Step 3: Hydroxypyruvate <=> D-Glycerate. D-Glycerate + NAD+ <=> Hydroxypyruvate + NADH + H+ (R01388, EC 1.1.1.26). Catalysed by glyoxylate reductase: B6F84_06355.
Step 4: D-Glycerate <=> 2-Phospho-D-glycerate. D-Glycerate + ATP <=> 2-Phospho-D-glycerate + ADP (R08572, EC 2.7.1.165). Catalysed by glycerate 2-kinase: B6F84_06405.
Step 5: 2-Phospho-D-glycerate <=> Phosphoenolpyruvate. Reaction R00658 (B6F84_11105), as in step 2 of module M00003.
Step 6: Phosphoenolpyruvate <=> Oxaloacetate. Reaction R00345 (B6F84_02440), as in step 3 of module M00374.
Step 7: Oxaloacetate <=> (S)-Malate. Reaction R00342 (B6F84_01335), as in step 10 of module M00009.
Step 8: (S)-Malate <=> L-Malyl-CoA. Reaction R01256. No gene is listed for this step.
Step 9: L-Malyl-CoA <=> Glyoxylate. Reaction R00473. No gene is listed for this step.
Step 10: Glyoxylate <=> Glycine. Reaction R00588. No gene is listed for this step.

Pyrimidine degradation, uracil => beta-alanine, thymine => 3-aminoisobutanoate (module M00046, partly present)
Step 1: Uracil <=> 5,6-Dihydrouracil. 5,6-Dihydrouracil + NAD+ <=> Uracil + NADH + H+ (R00977, EC 1.3.1.1). Catalysed by dihydropyrimidine dehydrogenase (NAD+) subunit PreA: B6F84_04535.
Step 2: 5,6-Dihydrouracil <=> 3-Ureidopropionate. 5,6-Dihydrouracil + H2O <=> 3-Ureidopropionate (R02269, EC 3.5.2.2). Catalysed by dihydropyrimidinase: B6F84_04540, B6F84_04730, B6F84_04760.
Step 3: 3-Ureidopropionate <=> beta-Alanine. 3-Ureidopropionate + H2O <=> beta-Alanine + CO2 + Ammonia (R00905, EC 3.5.1.6). Catalysed by beta-ureidopropionase: B6F84_04530, B6F84_04810; beta-ureidopropionase / N-carbamoyl-L-amino-acid hydrolase: B6F84_04545.
Step 4: New starting compound: Thymine <=> (R)-5,6-Dihydrothymine. (R)-5,6-Dihydrothymine + NAD+ <=> Thymine + NADH + H+ (R11026, EC 1.3.1.1). Catalysed by dihydropyrimidine dehydrogenase (NAD+) subunit PreA: B6F84_04535.
Step 5: (R)-5,6-Dihydrothymine <=> (R)-3-Ureidoisobutyrate. (R)-5,6-Dihydrothymine + H2O <=> (R)-3-Ureidoisobutyrate (R03055, EC 3.5.2.2). Catalysed by dihydropyrimidinase: B6F84_04540, B6F84_04730, B6F84_04760.
Step 6: (R)-3-Ureidoisobutyrate <=> (R)-3-Amino-2-methylpropanoate. (R)-3-Ureidoisobutyrate + H2O <=> (R)-3-Amino-2-methylpropanoate + CO2 + Ammonia (R04666, EC 3.5.1.6). Catalysed by beta-ureidopropionase: B6F84_04530, B6F84_04810; beta-ureidopropionase / N-carbamoyl-L-amino-acid hydrolase: B6F84_04545.

Cobalamin biosynthesis, cobyrinate a,c-diamide => cobalamin (module M00122, partly present)
Step 1: Cob(II)yrinate a,c diamide <=> Adenosyl cobyrinate a,c diamide. 2 ATP + 2 Cob(II)yrinate a,c diamide + [Reduced NADPH---hemoprotein reductase] <=> 2 Triphosphate + 2 Adenosyl cobyrinate a,c diamide + [Oxidized NADPH---hemoprotein reductase] (R12184, EC 2.5.1.17). Catalysed by cob(I)alamin adenosyltransferase: B6F84_09855, B6F84_10735.
Step 2: Adenosyl cobyrinate a,c diamide <=> Adenosyl cobyrinate hexaamide. Adenosyl cobyrinate a,c diamide + 4 L-Glutamine + 4 ATP + 4 H2O <=> Adenosyl cobyrinate hexaamide + 4 L-Glutamate + 4 Orthophosphate + 4 ADP (R05225, EC 6.3.5.10). Catalysed by adenosylcobyric acid synthase: B6F84_09420.
Step 3: Adenosyl cobyrinate hexaamide <=> Adenosyl cobinamide. ATP + Adenosyl cobyrinate hexaamide + (R)-1-Aminopropan-2-ol <=> ADP + Orthophosphate + Adenosyl cobinamide (R07302, EC 6.3.1.10). Catalysed by adenosylcobinamide-phosphate synthase: B6F84_09410.
Step 4: Adenosyl cobinamide <=> Adenosyl cobinamide phosphate. Reaction R05221 or R06558. No gene is listed for this step.
  Alternative to steps 3-4: Adenosyl cobyrinate hexaamide <=> Adenosyl cobinamide phosphate. Adenosyl cobyrinate hexaamide + D-1-Aminopropan-2-ol O-phosphate + ATP <=> Adenosyl cobinamide phosphate + ADP + Orthophosphate (R06529, EC 6.3.1.10). Catalysed by adenosylcobinamide-phosphate synthase: B6F84_09410.
Step 5: Adenosyl cobinamide phosphate <=> Adenosine-GDP-cobinamide. Adenosyl cobinamide phosphate + GTP <=> Adenosine-GDP-cobinamide + Diphosphate (R05222, EC 2.7.7.62). Catalysed by adenosylcobinamide-phosphate guanylyltransferase: B6F84_02135.
Step 6: New starting compound: Dimethylbenzimidazole <=> N1-(5-Phospho-alpha-D-ribosyl)-5,6-dimethylbenzimidazole. Reaction R04148. No gene is listed for this step.
Step 7: N1-(5-Phospho-alpha-D-ribosyl)-5,6-dimethylbenzimidazole <=> alpha-Ribazole. Reaction R04594. No gene is listed for this step.
Step 8: Adenosine-GDP-cobinamide + alpha-Ribazole <=> Cobamide coenzyme. Cobamide coenzyme + GMP <=> Adenosine-GDP-cobinamide + alpha-Ribazole (R05223, EC 2.7.8.26). Catalysed by adenosylcobinamide-GDP ribazoletransferase: B6F84_09415.

Coenzyme A biosynthesis, archaea, 2-oxoisovalerate => 4-phosphopantoate => CoA (module M00914, partly present)
Step 1: 3-Methyl-2-oxobutanoic acid <=> 2-Dehydropantoate. 5,10-Methylenetetrahydrofolate + 3-Methyl-2-oxobutanoic acid + H2O <=> Tetrahydrofolate + 2-Dehydropantoate (R01226, EC 2.1.2.11). Catalysed by 3-methyl-2-oxobutanoate hydroxymethyltransferase: B6F84_03140.
Step 2: 2-Dehydropantoate <=> (R)-Pantoate. Reaction R02472. No gene is listed for this step.
Step 3: (R)-Pantoate <=> (R)-4-Phosphopantoate. ATP + (R)-Pantoate <=> ADP + (R)-4-Phosphopantoate (R09378, EC 2.7.1.169). Catalysed by pantoate kinase: B6F84_03150.
Step 4: (R)-4-Phosphopantoate <=> D-4'-Phosphopantothenate. ATP + (R)-4-Phosphopantoate + beta-Alanine <=> AMP + Diphosphate + D-4'-Phosphopantothenate (R09379, EC 6.3.2.36). Catalysed by 4-phosphopantoate---beta-alanine ligase: B6F84_03145.
Step 5: D-4'-Phosphopantothenate <=> (R)-4'-Phosphopantothenoyl-L-cysteine. CTP + D-4'-Phosphopantothenate + L-Cysteine <=> CMP + Diphosphate + (R)-4'-Phosphopantothenoyl-L-cysteine (R04231, EC 6.3.2.5). Catalysed by phosphopantothenoylcysteine decarboxylase / phosphopantothenate---cysteine ligase: B6F84_07935.
Step 6: (R)-4'-Phosphopantothenoyl-L-cysteine <=> Pantetheine 4'-phosphate. (R)-4'-Phosphopantothenoyl-L-cysteine <=> Pantetheine 4'-phosphate + CO2 (R03269, EC 4.1.1.36). Catalysed by phosphopantothenoylcysteine decarboxylase / phosphopantothenate---cysteine ligase: B6F84_07935.
Step 7: Pantetheine 4'-phosphate <=> Dephospho-CoA. Reaction R03035. No gene is listed for this step.
Step 8: Dephospho-CoA <=> CoA. GTP + Dephospho-CoA <=> GDP + CoA (R12608, EC 2.7.1.237). Catalysed by GTP-dependent dephospho-CoA kinase: B6F84_06985.

Cobalamin biosynthesis, aerobic, uroporphyrinogen III => precorrin 2 => cobyrinate a,c-diamide (module M00925, partly present)
Step 1: Uroporphyrinogen III <=> Precorrin 2. Reaction R03194 (B6F84_02970, B6F84_05345), as in step 1 of module M00924.
Step 2: Precorrin 2 <=> Precorrin 3A. S-Adenosyl-L-methionine + Precorrin 2 <=> S-Adenosyl-L-homocysteine + Precorrin 3A + H+ (R03948, EC 2.1.1.130). Catalysed by precorrin-2/cobalt-factor-2 C20-methyltransferase: B6F84_01395, B6F84_04175.
Step 3: Precorrin 3A <=> Precorrin 3B. Reaction R05217. No gene is listed for this step.
Step 4: Precorrin 3B <=> Precorrin 4. S-Adenosyl-L-methionine + Precorrin 3B <=> S-Adenosyl-L-homocysteine + Precorrin 4 (R05180, EC 2.1.1.131). Catalysed by precorrin-3B C17-methyltransferase / cobalt-factor III methyltransferase: B6F84_01200.
Step 5: Precorrin 4 <=> Precorrin 5. S-Adenosyl-L-methionine + Precorrin 4 <=> S-Adenosyl-L-homocysteine + Precorrin 5 (R05181, EC 2.1.1.133). Catalysed by precorrin-4/cobalt-precorrin-4 C11-methyltransferase: B6F84_01400.
Step 6: Precorrin 5 <=> Precorrin 6X. Reaction R05219. No gene is listed for this step.
Step 7: Precorrin 6X <=> Precorrin 6Y. Reaction R05150. No gene is listed for this step.
Step 8: Precorrin 6Y <=> Precorrin 8X. Reaction R05149. No gene is listed for this step.
Step 9: Precorrin 8X <=> Hydrogenobyrinate (R05177, EC 5.4.99.61). Catalysed by precorrin-8X/cobalt-precorrin-8 methylmutase: B6F84_01195.
Step 10: Hydrogenobyrinate <=> Hydrogenobyrinate a,c diamide. Hydrogenobyrinate + 2 L-Glutamine + 2 ATP + 2 H2O <=> Hydrogenobyrinate a,c diamide + 2 Orthophosphate + 2 L-Glutamate + 2 ADP (R05224, EC 6.3.5.9). Catalysed by cobyrinic acid a,c-diamide synthase: B6F84_07045.
Step 11: Hydrogenobyrinate a,c diamide <=> Cob(II)yrinate a,c diamide. Reaction R05227. No gene is listed for this step.

NAD biosynthesis, aspartate => quinolinate => NAD (module M00115, partly present)
Step 1: L-Aspartate <=> Iminoaspartate. L-Aspartate + Oxygen <=> Iminoaspartate + Hydrogen peroxide (R00481, EC 1.4.3.16). Catalysed by L-aspartate oxidase: B6F84_02895.
Step 2: Iminoaspartate <=> Quinolinate. Quinolinate + 2 H2O + Orthophosphate <=> Iminoaspartate + Glycerone phosphate (R04292, EC 2.5.1.72). Catalysed by quinolinate synthase: B6F84_02645.
Step 3: Quinolinate <=> Nicotinate D-ribonucleotide. Nicotinate D-ribonucleotide + Diphosphate + CO2 <=> Quinolinate + 5-Phospho-alpha-D-ribose 1-diphosphate (R03348, EC 2.4.2.19). Catalysed by nicotinate-nucleotide pyrophosphorylase (carboxylating): B6F84_01750.
Step 4: Nicotinate D-ribonucleotide <=> Deamino-NAD+. ATP + Nicotinate D-ribonucleotide <=> Diphosphate + Deamino-NAD+ (R03005, EC 2.7.7.1). Catalysed by nicotinamide-nucleotide adenylyltransferase: B6F84_05410, B6F84_07335.
Step 5: Deamino-NAD+ <=> NAD+. ATP + Deamino-NAD+ + Ammonia <=> AMP + Diphosphate + NAD+ (R00189, EC 6.3.1.5). Catalysed by NAD+ synthase: B6F84_02390.

Pyrimidine deoxyribonucleotide biosynthesis, UDP => dTTP (module M00938, partly present)
Step 1: UDP <=> dUDP. Reaction R02018 (B6F84_11365, B6F84_12700), as in step 7 of module M00053.
Step 2: dUDP <=> dUTP. Reaction R02331 (B6F84_07205), as in step 8 of module M00053.
Step 3: dUTP <=> dUMP. Reaction R02100. No gene is listed for this step.
Step 4: dUMP <=> dTMP. 5,10-Methylenetetrahydrofolate + dUMP + NADPH + H+ <=> Tetrahydrofolate + dTMP + NADP+ (R06613, EC 2.1.1.148). Catalysed by thymidylate synthase (FAD): B6F84_10085.
Step 5: dTMP <=> dTDP. ATP + dTMP <=> ADP + dTDP (R02094, EC 2.7.4.9). Catalysed by dTMP kinase: B6F84_05950, B6F84_05955, B6F84_06325.
Step 6: dTDP <=> dTTP. ATP + dTDP <=> ADP + dTTP (R02093, EC 2.7.4.6). Catalysed by nucleoside-diphosphate kinase: B6F84_07205.

Riboflavin biosynthesis, fungi, GTP => riboflavin/FMN/FAD (module M00911, partly present)
Step 1: GTP <=> 2,5-Diamino-6-(5-phospho-D-ribosylamino)pyrimidin-4(3H)-one. Reaction R00425. No gene is listed for this step.
Step 2: 2,5-Diamino-6-(5-phospho-D-ribosylamino)pyrimidin-4(3H)-one => 2,5-Diamino-6-(5-phospho-D-ribitylamino)pyrimidin-4(3H)-one. 2,5-Diamino-6-(5-phospho-D-ribosylamino)pyrimidin-4(3H)-one + NADH + H+ <=> 2,5-Diamino-6-(5-phospho-D-ribitylamino)pyrimidin-4(3H)-one + NAD+ (R09375, EC 1.1.1.302). Catalysed by 2,5-diamino-6-(ribosylamino)-4(3H)-pyrimidinone 5'-phosphate reductase: B6F84_07245. Alternatively: 2,5-Diamino-6-(5-phospho-D-ribosylamino)pyrimidin-4(3H)-one + NADPH + H+ <=> 2,5-Diamino-6-(5-phospho-D-ribitylamino)pyrimidin-4(3H)-one + NADP+ (R09376, EC 1.1.1.302). Catalysed by 2,5-diamino-6-(ribosylamino)-4(3H)-pyrimidinone 5'-phosphate reductase: B6F84_07245.
Step 3: 2,5-Diamino-6-(5-phospho-D-ribitylamino)pyrimidin-4(3H)-one <=> 5-Amino-6-(5'-phospho-D-ribitylamino)uracil. Reaction R09377. No gene is listed for this step.
Step 4: 5-Amino-6-(5'-phospho-D-ribitylamino)uracil <=> 5-Amino-6-(1-D-ribitylamino)uracil. Reaction R07280. No gene is listed for this step.
Step 5: New starting compound: D-Ribulose 5-phosphate <=> L-3,4-Dihydroxybutan-2-one 4-phosphate. D-Ribulose 5-phosphate <=> L-3,4-Dihydroxybutan-2-one 4-phosphate + Formate (R07281, EC 4.1.99.12). Catalysed by 3,4-dihydroxy 2-butanone 4-phosphate synthase: B6F84_07060.
Step 6: 5-Amino-6-(1-D-ribitylamino)uracil + L-3,4-Dihydroxybutan-2-one 4-phosphate <=> 6,7-Dimethyl-8-(D-ribityl)lumazine. 5-Amino-6-(1-D-ribitylamino)uracil + L-3,4-Dihydroxybutan-2-one 4-phosphate <=> 6,7-Dimethyl-8-(D-ribityl)lumazine + 2 H2O + Orthophosphate (R04457, EC 2.5.1.78). Catalysed by 6,7-dimethyl-8-ribityllumazine synthase: B6F84_07070.
Step 7: 6,7-Dimethyl-8-(D-ribityl)lumazine <=> Riboflavin. 2 6,7-Dimethyl-8-(D-ribityl)lumazine <=> Riboflavin + 5-Amino-6-(1-D-ribitylamino)uracil (R00066, EC 2.5.1.9). Catalysed by riboflavin synthase: B6F84_07065.
Step 8: Riboflavin <=> FMN. Reaction R00549. No gene is listed for this step.
Step 9: FMN <=> FAD. ATP + FMN <=> Diphosphate + FAD (R00161, EC 2.7.7.2). Catalysed by FAD synthetase: B6F84_11465.

Semi-phosphorylative Entner-Doudoroff pathway, gluconate/galactonate => glycerate-3P (module M00633, partly present)
Step 1: D-Gluconic acid <=> 2-Dehydro-3-deoxy-D-gluconate. Reaction R01538 (B6F84_04915), as in step 1 of module M00309.
Step 2: 2-Dehydro-3-deoxy-D-gluconate <=> 2-Dehydro-3-deoxy-6-phospho-D-gluconate. Reaction R01541. No gene is listed for this step.
Step 3: 2-Dehydro-3-deoxy-6-phospho-D-gluconate <=> D-Glyceraldehyde 3-phosphate + Pyruvate (R05605, EC 4.1.2.55). Catalysed by 2-dehydro-3-deoxy-phosphogluconate/2-dehydro-3-deoxy-6-phosphogalactonate aldolase: B6F84_04920.
Step 4: New starting compound: D-Galactonate <=> 2-Dehydro-3-deoxy-D-galactonate. Reaction R03033 (B6F84_04970, B6F84_04915), as in step 3 of module M00309.
Step 5: 2-Dehydro-3-deoxy-D-galactonate <=> 2-Dehydro-3-deoxy-6-phospho-D-galactonate. Reaction R03387. No gene is listed for this step.
Step 6: 2-Dehydro-3-deoxy-6-phospho-D-galactonate <=> D-Glyceraldehyde 3-phosphate. 2-Dehydro-3-deoxy-6-phospho-D-galactonate <=> Pyruvate + D-Glyceraldehyde 3-phosphate (R01064, EC 4.1.2.55). Catalysed by 2-dehydro-3-deoxy-phosphogluconate/2-dehydro-3-deoxy-6-phosphogalactonate aldolase: B6F84_04920.
Step 7: D-Glyceraldehyde 3-phosphate <=> 3-Phospho-D-glycerate. Reaction R01058 or R10860. No gene is listed for this step.

Trehalose biosynthesis, D-glucose-1P => trehalose (module M00565, partly present)
Step 1: D-Glucose 1-phosphate <=> ADP-glucose. Reaction R00948. No gene is listed for this step.
Step 2: ADP-glucose <=> Amylose. ADP-glucose + Amylose <=> ADP + Amylose (R02421, EC 2.4.1.21). Catalysed by starch synthase: B6F84_02760.
Step 3: Amylose <=> Starch. Reaction R02110. No gene is listed for this step.
Step 4: Starch <=> Maltodextrin. Starch + n H2O <=> (n+1) Maltodextrin (R11261, EC 3.2.1.68). Catalysed by isoamylase: B6F84_09240.
Step 5: Maltodextrin <=> 1-alpha-D-[(1->4)-alpha-D-Glucosyl](n-1)-alpha-D-glucopyranoside (R01824, EC 5.4.99.15). Catalysed by (1->4)-alpha-D-glucan 1-alpha-D-glucosylmutase: B6F84_09235.
Step 6: 1-alpha-D-[(1->4)-alpha-D-Glucosyl](n-1)-alpha-D-glucopyranoside <=> alpha,alpha-Trehalose. 1-alpha-D-[(1->4)-alpha-D-Glucosyl](n-1)-alpha-D-glucopyranoside + H2O <=> alpha,alpha-Trehalose + Maltodextrin (R11256, EC 3.2.1.141). Catalysed by maltooligosyltrehalose trehalohydrolase: B6F84_09245.

Phenylalanine biosynthesis, chorismate => phenylpyruvate => phenylalanine (module M00024, partly present)
Step 1: Chorismate <=> Prephenate (R01715, EC 5.4.99.5). Catalysed by chorismate mutase / prephenate dehydrogenase: B6F84_10185.
Step 2: Prephenate <=> Phenylpyruvate. Prephenate <=> Phenylpyruvate + H2O + CO2 (R01373, EC 4.2.1.51). Catalysed by prephenate dehydratase: B6F84_07295.
Step 3: Phenylpyruvate <=> L-Phenylalanine. L-Phenylalanine + 2-Oxoglutarate <=> Phenylpyruvate + L-Glutamate (R00694, EC 2.6.1.1, 2.6.1.9). Catalysed by aspartate aminotransferase: B6F84_11190; histidinol-phosphate aminotransferase: B6F84_09840.

Tyrosine biosynthesis, chorismate => HPP => tyrosine (module M00025, partly present)
Step 1: Chorismate <=> Prephenate. Reaction R01715 (B6F84_10185), as in step 1 of module M00024.
Step 2: Prephenate <=> 3-(4-Hydroxyphenyl)pyruvate. Prephenate + NAD+ <=> 3-(4-Hydroxyphenyl)pyruvate + CO2 + NADH + H+ (R01728, EC 1.3.1.12). Catalysed by chorismate mutase / prephenate dehydrogenase: B6F84_10185.
Step 3: 3-(4-Hydroxyphenyl)pyruvate <=> L-Tyrosine. L-Tyrosine + 2-Oxoglutarate <=> 3-(4-Hydroxyphenyl)pyruvate + L-Glutamate (R00734, EC 2.6.1.1, 2.6.1.9). Catalysed by aspartate aminotransferase: B6F84_11190; histidinol-phosphate aminotransferase: B6F84_09840.

Methionine degradation (module M00035, partly present)
Step 1: L-Methionine <=> S-Adenosyl-L-methionine. Orthophosphate + Diphosphate + S-Adenosyl-L-methionine <=> ATP + L-Methionine + H2O (R00177, EC 2.5.1.6). Catalysed by S-adenosylmethionine synthetase: B6F84_07995.
Step 2: S-Adenosyl-L-methionine <=> S-Adenosyl-L-homocysteine. S-Adenosyl-L-methionine + DNA cytosine <=> S-Adenosyl-L-homocysteine + 5-Methylcytosine in DNA (R04858, EC 2.1.1.37). Catalysed by DNA (cytosine-5)-methyltransferase 1: B6F84_07515.
Step 3: S-Adenosyl-L-homocysteine <=> L-Homocysteine. S-Adenosyl-L-homocysteine + H2O <=> Adenosine + L-Homocysteine (R00192, EC 3.13.2.1). Catalysed by adenosylhomocysteinase: B6F84_08180.
Step 4: L-Serine + L-Homocysteine <=> L-Cystathionine. Reaction R01290. No gene is listed for this step.

Guanine ribonucleotide biosynthesis, IMP => GDP,GTP (module M00050, partly present)
Step 1: IMP <=> Xanthosine 5'-phosphate. Reaction R01130. No gene is listed for this step.
Step 2: Xanthosine 5'-phosphate <=> GMP. ATP + Xanthosine 5'-phosphate + Ammonia <=> AMP + Diphosphate + GMP (R01230, EC 6.3.5.2). Catalysed by GMP synthase (glutamine-hydrolysing): B6F84_01745, B6F84_09425. Alternatively: ATP + Xanthosine 5'-phosphate + L-Glutamine + H2O <=> AMP + Diphosphate + GMP + L-Glutamate (R01231, EC 6.3.5.2). Catalysed by GMP synthase (glutamine-hydrolysing): B6F84_01745, B6F84_09425.
Step 3: GMP <=> GDP. Reaction R00332. No gene is listed for this step.
Step 4: GDP <=> GTP. ATP + GDP <=> ADP + GTP (R00330, EC 2.7.4.6). Catalysed by nucleoside-diphosphate kinase: B6F84_07205.

Polyamine biosynthesis, arginine => agmatine => putrescine => spermidine (module M00133, partly present)
Step 1: L-Arginine <=> Agmatine. Reaction R00566. No gene is listed for this step.
Step 2: Agmatine <=> Putrescine. Agmatine + H2O <=> Putrescine + Urea (R01157, EC 3.5.3.11). Catalysed by agmatinase: B6F84_04850, B6F84_06850.
Step 3: New starting compound: S-Adenosyl-L-methionine <=> S-Adenosylmethioninamine. S-Adenosyl-L-methionine + H+ <=> S-Adenosylmethioninamine + CO2 (R00178, EC 4.1.1.50). Catalysed by S-adenosylmethionine decarboxylase: B6F84_09870, B6F84_10945.
Step 4: S-Adenosylmethioninamine + Putrescine <=> Spermidine. S-Adenosylmethioninamine + Putrescine <=> 5'-Methylthioadenosine + Spermidine (R01920, EC 2.5.1.16). Catalysed by spermidine synthase: B6F84_07545.

Pentose phosphate pathway, non-oxidative phase, fructose-6P => ribose-5P (module M00007, partly present)
Step 1: D-Fructose 6-phosphate + D-Glyceraldehyde 3-phosphate <=> D-Erythrose 4-phosphate + D-Xylulose 5-phosphate (R01067, EC 2.2.1.1). Catalysed by transketolase: B6F84_10190, B6F84_10195.
Step 2: D-Erythrose 4-phosphate + D-Fructose 6-phosphate <=> Sedoheptulose 7-phosphate + D-Glyceraldehyde 3-phosphate. Reaction R08575. No gene is listed for this step.
Step 3: Sedoheptulose 7-phosphate + D-Glyceraldehyde 3-phosphate <=> D-Ribose 5-phosphate + D-Xylulose 5-phosphate (R01641, EC 2.2.1.1). Catalysed by transketolase: B6F84_10190, B6F84_10195.
Step 4: D-Xylulose 5-phosphate <=> D-Ribulose 5-phosphate. Reaction R01529. No gene is listed for this step.
Step 5: D-Ribulose 5-phosphate <=> D-Ribose 5-phosphate. Reaction R01056 (B6F84_07405), as in step 3 of module M00580.

Isoleucine biosynthesis, pyruvate => 2-oxobutanoate (module M00535, partly present)
Step 1: Pyruvate <=> (R)-2-Methylmalate. Reaction R07399. No gene is listed for this step.
Step 2: (R)-2-Methylmalate <=> 2-Methylmaleate. (R)-2-Methylmalate <=> 2-Methylmaleate + H2O (R03896, EC 4.2.1.35). Catalysed by 3-isopropylmalate/(R)-2-methylmalate dehydratase large subunit: B6F84_01675; 3-isopropylmalate/(R)-2-methylmalate dehydratase small subunit: B6F84_01680.
Step 3: 2-Methylmaleate <=> D-erythro-3-Methylmalate. 2-Methylmaleate + H2O <=> D-erythro-3-Methylmalate (R03898, EC 4.2.1.35). Catalysed by 3-isopropylmalate/(R)-2-methylmalate dehydratase large subunit: B6F84_01675; 3-isopropylmalate/(R)-2-methylmalate dehydratase small subunit: B6F84_01680.
Step 4: D-erythro-3-Methylmalate <=> 2-Oxobutanoate. 2-Oxobutanoate + CO2 + NADH + H+ <=> D-erythro-3-Methylmalate + NAD+ (R00994, EC 1.1.1.85). Catalysed by 3-isopropylmalate dehydrogenase: B6F84_07710.

Thiamine salvage pathway, HMP/HET => TMP (module M00899, partly present)
Step 1: 5-(2-Hydroxyethyl)-4-methylthiazole <=> 4-Methyl-5-(2-phosphooxyethyl)thiazole. Reaction R04448. No gene is listed for this step.
Step 2: New starting compound: 4-Amino-5-hydroxymethyl-2-methylpyrimidine <=> 4-Amino-2-methyl-5-(phosphooxymethyl)pyrimidine. ATP + 4-Amino-5-hydroxymethyl-2-methylpyrimidine <=> ADP + 4-Amino-2-methyl-5-(phosphooxymethyl)pyrimidine (R03471, EC 2.7.1.49). Catalysed by hydroxymethylpyrimidine kinase / phosphomethylpyrimidine kinase / thiamine-phosphate diphosphorylase: B6F84_03170.
Step 3: 4-Amino-2-methyl-5-(phosphooxymethyl)pyrimidine <=> 4-Amino-5-hydroxymethyl-2-methylpyrimidine diphosphate. Reaction R04509 (B6F84_03170), as in step 4 of module M00896.
Step 4: 4-Amino-5-hydroxymethyl-2-methylpyrimidine diphosphate + 4-Methyl-5-(2-phosphooxyethyl)thiazole <=> Thiamin monophosphate. 4-Amino-5-hydroxymethyl-2-methylpyrimidine diphosphate + 4-Methyl-5-(2-phosphooxyethyl)thiazole <=> Diphosphate + Thiamin monophosphate (R03223, EC 2.5.1.3). Catalysed by hydroxymethylpyrimidine kinase / phosphomethylpyrimidine kinase / thiamine-phosphate diphosphorylase: B6F84_03170; thiamine-phosphate diphosphorylase: B6F84_02125.

UDP-Glc biosynthesis, Glc => UDP-Glc (module M00549, partly present)
Step 1: alpha-D-Glucose <=> alpha-D-Glucose 6-phosphate. Reaction R01786 or R02189. No gene is listed for this step.
Step 2: alpha-D-Glucose 6-phosphate <=> D-Glucose 1-phosphate. D-Glucose 1-phosphate <=> alpha-D-Glucose 6-phosphate (R00959, EC 5.4.2.2). Catalysed by phosphomannomutase / phosphoglucomutase: B6F84_07955.
Step 3: D-Glucose 1-phosphate <=> UDP-glucose. UTP + D-Glucose 1-phosphate <=> Diphosphate + UDP-glucose (R00289, EC 2.7.7.9). Catalysed by UTP--glucose-1-phosphate uridylyltransferase: B6F84_00405.

Galactose degradation, Leloir pathway, galactose => alpha-D-glucose-1P (module M00632, partly present)
Step 1: D-Galactose <=> alpha-D-Galactose (R10619, EC 5.1.3.3). Catalysed by aldose 1-epimerase: B6F84_12415.
Step 2: alpha-D-Galactose <=> alpha-D-Galactose 1-phosphate. Reaction R01092. No gene is listed for this step.
Step 3: alpha-D-Galactose 1-phosphate + UDP-glucose <=> UDP-alpha-D-galactose + D-Glucose 1-phosphate. Reaction R00955. No gene is listed for this step.
Step 4: UDP-alpha-D-galactose <=> UDP-glucose. UDP-glucose <=> UDP-alpha-D-galactose (R00291, EC 5.1.3.2). Catalysed by UDP-glucose 4-epimerase: B6F84_01640.

Heme biosynthesis, archaea, siroheme => heme (module M00847, partly present)
Step 1: Siroheme <=> 12,18-Didecarboxysiroheme. Reaction R12000. No gene is listed for this step.
Step 2: 12,18-Didecarboxysiroheme <=> Fe-coproporphyrin III (R12001). Catalysed by Fe-coproporphyrin III synthase: B6F84_13260.
Step 3: Fe-coproporphyrin III <=> Heme. Fe-coproporphyrin III + 2 S-Adenosyl-L-methionine <=> Heme + 2 CO2 + 2 5'-Deoxyadenosine + 2 L-Methionine (R12002, EC 1.3.98.6). Catalysed by AdoMet-dependent heme synthase: B6F84_13255.

UDP-Xyl/L-Ara biosynthesis, UDP-Glc => UDP-Xyl => UDP-L-Ala (module M00997, partly present)
Step 1: UDP-glucose <=> UDP-glucuronate. UDP-glucose + H2O + 2 NAD+ <=> UDP-glucuronate + 2 NADH + 2 H+ (R00286, EC 1.1.1.22). Catalysed by UDPglucose 6-dehydrogenase: B6F84_00410.
Step 2: UDP-glucuronate <=> UDP-D-xylose. UDP-glucuronate <=> UDP-D-xylose + CO2 (R01384, EC 4.1.1.35). Catalysed by UDP-glucuronate decarboxylase: B6F84_00415.
Step 3: UDP-D-xylose <=> UDP-L-arabinose. Reaction R01473. No gene is listed for this step.

Zeaxanthin biosynthesis, lycopene => beta-carotene => zeaxanthin (module M01045, partly present)
Step 1: Lycopene <=> gamma-Carotene. Reaction R05341. No gene is listed for this step.
Step 2: gamma-Carotene <=> beta-Carotene. Reaction R03824. No gene is listed for this step.
Step 3: beta-Carotene => beta-Cryptoxanthin. beta-Carotene + 2 Reduced ferredoxin + H+ + Oxygen <=> beta-Cryptoxanthin + 2 Oxidized ferredoxin + H2O (R07558, EC 1.14.15.24). Catalysed by beta-carotene 3-hydroxylase: B6F84_05735.
Step 4: beta-Cryptoxanthin => Zeaxanthin. beta-Cryptoxanthin + 2 Reduced ferredoxin + H+ + Oxygen <=> Zeaxanthin + 2 Oxidized ferredoxin + H2O (R07559, EC 1.14.15.24). Catalysed by beta-carotene 3-hydroxylase: B6F84_05735.

Further reactions
  Acetoacetyl-[acp] <=> (3R)-3-Hydroxybutanoyl-[acyl-carrier protein]. (3R)-3-Hydroxybutanoyl-[acyl-carrier protein] + NADP+ <=> Acetoacetyl-[acp] + NADPH + H+ (R04533, EC 1.1.1.100). Catalysed by 3-oxoacyl-[acyl-carrier protein] reductase: fabG (B6F84_01445), fabG (B6F84_05300), B6F84_05490, B6F84_06160, B6F84_11590.
  3-Oxohexanoyl-[acp] <=> (3R)-3-Hydroxyhexanoyl-[acyl-carrier protein]. (3R)-3-Hydroxyhexanoyl-[acyl-carrier protein] + NADP+ <=> 3-Oxohexanoyl-[acp] + NADPH + H+ (R04953, EC 1.1.1.100). Catalysed by 3-oxoacyl-[acyl-carrier protein] reductase: fabG, B6F84_05490, B6F84_06160, B6F84_11590.
  3-Oxooctanoyl-[acp] <=> (3R)-3-Hydroxyoctanoyl-[acyl-carrier protein]. (3R)-3-Hydroxyoctanoyl-[acyl-carrier protein] + NADP+ <=> 3-Oxooctanoyl-[acp] + NADPH + H+ (R04536, EC 1.1.1.100). Catalysed by 3-oxoacyl-[acyl-carrier protein] reductase: fabG, B6F84_05490, B6F84_06160, B6F84_11590.
  3-Oxodecanoyl-[acp] <=> (3R)-3-Hydroxydecanoyl-[acyl-carrier protein]. (3R)-3-Hydroxydecanoyl-[acyl-carrier protein] + NADP+ <=> 3-Oxodecanoyl-[acp] + NADPH (R04534, EC 1.1.1.100). Catalysed by 3-oxoacyl-[acyl-carrier protein] reductase: fabG, B6F84_05490, B6F84_06160, B6F84_11590.
  3-Oxododecanoyl-[acp] <=> (3R)-3-Hydroxydodecanoyl-[acyl-carrier protein]. (3R)-3-Hydroxydodecanoyl-[acyl-carrier protein] + NADP+ <=> 3-Oxododecanoyl-[acp] + NADPH + H+ (R04964, EC 1.1.1.100). Catalysed by 3-oxoacyl-[acyl-carrier protein] reductase: fabG, B6F84_05490, B6F84_06160, B6F84_11590.
  3-Oxotetradecanoyl-[acp] <=> (3R)-3-Hydroxytetradecanoyl-[acyl-carrier protein]. (3R)-3-Hydroxytetradecanoyl-[acyl-carrier protein] + NADP+ <=> 3-Oxotetradecanoyl-[acp] + NADPH + H+ (R04566, EC 1.1.1.100). Catalysed by 3-oxoacyl-[acyl-carrier protein] reductase: fabG, B6F84_05490, B6F84_06160, B6F84_11590.
  3-Oxohexadecanoyl-[acp] <=> (3R)-3-Hydroxypalmitoyl-[acyl-carrier protein]. (3R)-3-Hydroxypalmitoyl-[acyl-carrier protein] + NADP+ <=> 3-Oxohexadecanoyl-[acp] + NADPH + H+ (R04543, EC 1.1.1.100). Catalysed by 3-oxoacyl-[acyl-carrier protein] reductase: fabG, B6F84_05490, B6F84_06160, B6F84_11590.
  trans-Hexadec-2-enoyl-CoA <=> (S)-3-Hydroxyhexadecanoyl-CoA. (S)-3-Hydroxyhexadecanoyl-CoA <=> trans-Hexadec-2-enoyl-CoA + H2O (R04738, EC 4.2.1.17). Catalysed by enoyl-CoA hydratase: B6F84_00550.
  3-Oxopalmitoyl-CoA <=> Tetradecanoyl-CoA + Acetyl-CoA. Tetradecanoyl-CoA + Acetyl-CoA <=> CoA + 3-Oxopalmitoyl-CoA (R03991, EC 2.3.1.16). Catalysed by acetyl-CoA acyltransferase: B6F84_05450.
  trans-Tetradec-2-enoyl-CoA <=> (S)-3-Hydroxytetradecanoyl-CoA. (S)-3-Hydroxytetradecanoyl-CoA <=> trans-Tetradec-2-enoyl-CoA + H2O (R04740, EC 4.2.1.17). Catalysed by enoyl-CoA hydratase: B6F84_00550.
  3-Oxotetradecanoyl-CoA <=> Lauroyl-CoA + Acetyl-CoA. Lauroyl-CoA + Acetyl-CoA <=> CoA + 3-Oxotetradecanoyl-CoA (R03858, EC 2.3.1.16). Catalysed by acetyl-CoA acyltransferase: B6F84_05450.
  2-trans-Dodecenoyl-CoA <=> (S)-3-Hydroxydodecanoyl-CoA. (S)-3-Hydroxydodecanoyl-CoA <=> 2-trans-Dodecenoyl-CoA + H2O (R04170, EC 4.2.1.17). Catalysed by enoyl-CoA hydratase: B6F84_00550.
  3-Oxododecanoyl-CoA <=> Decanoyl-CoA + Acetyl-CoA. Decanoyl-CoA + Acetyl-CoA <=> CoA + 3-Oxododecanoyl-CoA (R04742, EC 2.3.1.16). Catalysed by acetyl-CoA acyltransferase: B6F84_05450.
  trans-Dec-2-enoyl-CoA <=> (S)-Hydroxydecanoyl-CoA. (S)-Hydroxydecanoyl-CoA <=> trans-Dec-2-enoyl-CoA + H2O (R04744, EC 4.2.1.17). Catalysed by enoyl-CoA hydratase: B6F84_00550.
  3-Oxodecanoyl-CoA <=> Octanoyl-CoA + Acetyl-CoA. Octanoyl-CoA + Acetyl-CoA <=> CoA + 3-Oxodecanoyl-CoA (R03778, EC 2.3.1.16). Catalysed by acetyl-CoA acyltransferase: B6F84_05450.
  trans-Oct-2-enoyl-CoA <=> (S)-3-Hydroxyoctanoyl-CoA. (S)-3-Hydroxyoctanoyl-CoA <=> trans-Oct-2-enoyl-CoA + H2O (R04746, EC 4.2.1.17). Catalysed by enoyl-CoA hydratase: B6F84_00550.
  3-Oxooctanoyl-CoA <=> Hexanoyl-CoA + Acetyl-CoA. Hexanoyl-CoA + Acetyl-CoA <=> CoA + 3-Oxooctanoyl-CoA (R04747, EC 2.3.1.16). Catalysed by acetyl-CoA acyltransferase: B6F84_05450.
  trans-Hex-2-enoyl-CoA <=> (S)-Hydroxyhexanoyl-CoA. (S)-Hydroxyhexanoyl-CoA <=> trans-Hex-2-enoyl-CoA + H2O (R04749, EC 4.2.1.17). Catalysed by enoyl-CoA hydratase: B6F84_00550.
  3-Oxohexanoyl-CoA <=> Butanoyl-CoA + Acetyl-CoA. Acetyl-CoA + Butanoyl-CoA <=> CoA + 3-Oxohexanoyl-CoA (R01177, EC 2.3.1.16, 2.3.1.9). Catalysed by acetyl-CoA C-acetyltransferase: B6F84_00540, B6F84_00595, B6F84_00895, B6F84_00900, B6F84_03230, B6F84_05245, B6F84_10955; acetyl-CoA acyltransferase: B6F84_05450.
  3-Oxo-OPC8-CoA <=> OPC6-CoA. OPC6-CoA + Acetyl-CoA <=> CoA + 3-Oxo-OPC8-CoA (R07891, EC 2.3.1.16). Catalysed by acetyl-CoA acyltransferase: B6F84_05450.
  3-Oxo-OPC6-CoA <=> OPC4-CoA. OPC4-CoA + Acetyl-CoA <=> CoA + 3-Oxo-OPC6-CoA (R07895, EC 2.3.1.16). Catalysed by acetyl-CoA acyltransferase: B6F84_05450.
